A KEGG organism pathway
Organism: Levilactobacillus namurensis (Prokaryotes > Bacteria > Bacilli > Levilactobacillus) (part 2 of 3)
Genes are placed on KEGG's reference pathway by orthology. The organism may not use every step.

Further reactions:
  L-Glutamate <=> L-Glutamyl-tRNA(Glu). tRNA(Glu) + L-Glutamate + ATP <=> L-Glutamyl-tRNA(Glu) + Diphosphate + AMP (R05578, EC 6.1.1.24). Catalysed by nondiscriminating glutamyl-tRNA synthetase: gltX (RIN67_10185).
  Protoporphyrin <=> Heme. Protoporphyrin + Fe2+ <=> Heme + 2 H+ (R00310, EC 4.98.1.1). Catalysed by protoporphyrin/coproporphyrin ferrochelatase: hemH (RIN67_01300).
  Glycolate + Oxygen <=> Glyoxylate + Hydrogen peroxide (R00475, EC 1.1.3.15). Catalysed by glycolate dehydrogenase FAD-linked subunit: RIN67_11570.
  Glyoxylate + L-Glutamate <=> 2-Oxoglutarate + Glycine. Glycine + 2-Oxoglutarate <=> Glyoxylate + L-Glutamate (R00372, EC 2.6.1.-). Catalysed by 2-aminoadipate transaminase: RIN67_02235.
  Glyoxylate <=> Glycine. L-Alanine + Glyoxylate <=> Pyruvate + Glycine (R00369, EC 2.6.1.-). Catalysed by 2-aminoadipate transaminase: RIN67_02235.
  Glycine <=> Ammonia. Glycine + Tetrahydrofolate + NAD+ <=> 5,10-Methylenetetrahydrofolate + Ammonia + CO2 + NADH + H+ (R01221, EC 1.4.1.27). Catalysed by dihydrolipoyl dehydrogenase: lpdA (RIN67_07755); glycine cleavage system H protein: RIN67_02875, RIN67_04790.
  Uridine <=> alpha-D-Ribose 1-phosphate. Uridine + Orthophosphate <=> Uracil + alpha-D-Ribose 1-phosphate (R01876, EC 2.4.2.2). Catalysed by pyrimidine-nucleoside phosphorylase: RIN67_02370.
  1,4-Dihydroxy-2-naphthoate + all-trans-Polyprenyl diphosphate <=> Demethylmenaquinol. all-trans-Polyprenyl diphosphate + 1,4-Dihydroxy-2-naphthoate <=> Demethylmenaquinol + Diphosphate + CO2 (R10757, EC 2.5.1.74). Catalysed by 1,4-dihydroxy-2-naphthoate polyprenyltransferase: RIN67_09080.
  Demethylmenaquinol <=> Menaquinol. Demethylmenaquinol + S-Adenosyl-L-methionine <=> Menaquinol + S-Adenosyl-L-homocysteine (R09736, EC 2.1.1.163). Catalysed by demethylmenaquinone methyltransferase / 2-methoxy-6-polyprenyl-1,4-benzoquinol methylase: RIN67_03300.
  2-Methoxy-6-all-trans-polyprenyl-1,4-benzoquinol <=> 5-Methoxy-2-methyl-3-(all-trans-polyprenyl)benzene-1,4-diol. S-Adenosyl-L-methionine + 2-Methoxy-6-all-trans-polyprenyl-1,4-benzoquinol <=> S-Adenosyl-L-homocysteine + 5-Methoxy-2-methyl-3-(all-trans-polyprenyl)benzene-1,4-diol (R09737, EC 2.1.1.201). Catalysed by demethylmenaquinone methyltransferase / 2-methoxy-6-polyprenyl-1,4-benzoquinol methylase: RIN67_03300.
  D-Xylulose <=> D-Xylulose 5-phosphate. ATP + D-Xylulose <=> ADP + D-Xylulose 5-phosphate (R01639, EC 2.7.1.17). Catalysed by xylulokinase: xylB (RIN67_01890).
  N-Succinyl-LL-2,6-diaminoheptanedioate <=> LL-2,6-Diaminoheptanedioate. N-Succinyl-LL-2,6-diaminoheptanedioate + H2O <=> Succinate + LL-2,6-Diaminoheptanedioate (R02734, EC 3.5.1.18). Catalysed by succinyl-diaminopimelate desuccinylase: RIN67_00805, RIN67_02000, RIN67_12005, RIN67_12020.
  L-Homoserine <=> O-Phospho-L-homoserine. ATP + L-Homoserine <=> ADP + O-Phospho-L-homoserine (R01771, EC 2.7.1.39). Catalysed by homoserine kinase: thrB (RIN67_10305).
  L-Cystathionine <=> L-Homocysteine. L-Cystathionine + H2O <=> L-Homocysteine + Ammonia + Pyruvate (R01286, EC 4.4.1.13). Catalysed by cysteine-S-conjugate beta-lyase: RIN67_11630.
  4-Methylbenzyl alcohol <=> p-Tolualdehyde. 4-Methylbenzyl alcohol + NAD+ <=> p-Tolualdehyde + NADH + H+ (R05282, EC 1.1.1.90). Catalysed by aryl-alcohol dehydrogenase: RIN67_00580, RIN67_06520.
  2-Methylbenzyl alcohol <=> 2-Methylbenzaldehyde. 2-Methylbenzyl alcohol + NAD+ <=> 2-Methylbenzaldehyde + NADH + H+ (R05348, EC 1.1.1.90). Catalysed by aryl-alcohol dehydrogenase: RIN67_00580, RIN67_06520.
  3-Methylbenzyl alcohol <=> 3-Methylbenzaldehyde. 3-Methylbenzyl alcohol + NAD+ <=> 3-Methylbenzaldehyde + NADH + H+ (R05347, EC 1.1.1.90). Catalysed by aryl-alcohol dehydrogenase: RIN67_00580, RIN67_06520.
  Coproporphyrin III <=> Fe-coproporphyrin III. Fe-coproporphyrin III + 2 H+ <=> Coproporphyrin III + Fe2+ (R11329, EC 4.99.1.9). Catalysed by protoporphyrin/coproporphyrin ferrochelatase: hemH.
  Enzyme N6-(dihydrolipoyl)lysine <=> Enzyme N6-(lipoyl)lysine. Enzyme N6-(dihydrolipoyl)lysine + NAD+ <=> Enzyme N6-(lipoyl)lysine + NADH + H+ (R07618, EC 1.8.1.4). Catalysed by dihydrolipoyl dehydrogenase: lpdA.
  4-(Cytidine 5'-diphospho)-2-C-methyl-D-erythritol <=> 2-Phospho-4-(cytidine 5'-diphospho)-2-C-methyl-D-erythritol. 4-(Cytidine 5'-diphospho)-2-C-methyl-D-erythritol + ATP <=> 2-Phospho-4-(cytidine 5'-diphospho)-2-C-methyl-D-erythritol + ADP (R05634, EC 2.7.1.148). Catalysed by 4-diphosphocytidyl-2-C-methyl-D-erythritol kinase: ispE (RIN67_10675).
  Anthraniloyl-CoA <=> 2-Methylquinolin-4-ol. Anthraniloyl-CoA + 2 Malonyl-CoA <=> 2-Methylquinolin-4-ol + 3 CO2 + 3 CoA (R12049, EC 2.3.1.-). Catalysed by acyl carrier protein: acpP (RIN67_05895).
  2-Dehydro-3-deoxy-D-gluconate <=> 2-Dehydro-3-deoxy-6-phospho-D-gluconate. ATP + 2-Dehydro-3-deoxy-D-gluconate <=> ADP + 2-Dehydro-3-deoxy-6-phospho-D-gluconate (R01541, EC 2.7.1.45). Catalysed by 2-dehydro-3-deoxygluconokinase: RIN67_00940.
  Adenosine <=> Inosine. Adenosine + H2O <=> Inosine + Ammonia (R01560, EC 3.5.4.4). Catalysed by adenosine deaminase: add (RIN67_11855).
  Inosine <=> Hypoxanthine. Inosine + Orthophosphate <=> Hypoxanthine + alpha-D-Ribose 1-phosphate (R01863, EC 2.4.2.1). Catalysed by purine-nucleoside phosphorylase: deoD.
  Thiamin monophosphate <=> Thiamine. Thiamin monophosphate + H2O <=> Thiamine + Orthophosphate (R02135, EC 3.1.3.100). Catalysed by ribosome biogenesis GTPase / thiamine phosphate phosphatase: rsgA (RIN67_05855).
  Thiamine <=> Thiamin diphosphate. ATP + Thiamine <=> AMP + Thiamin diphosphate (R00619, EC 2.7.6.2). Catalysed by thiamine pyrophosphokinase: RIN67_05865.
  Uracil <=> 5,6-Dihydrouracil. 5,6-Dihydrouracil + NAD+ <=> Uracil + NADH + H+ (R00977, EC 1.3.1.1). Catalysed by dihydropyrimidine dehydrogenase (NAD+) subunit PreT: RIN67_10910; dihydropyrimidine dehydrogenase (NAD+) subunit PreA: preA (RIN67_10905).
  Thymine <=> (R)-5,6-Dihydrothymine. (R)-5,6-Dihydrothymine + NAD+ <=> Thymine + NADH + H+ (R11026, EC 1.3.1.1). Catalysed by dihydropyrimidine dehydrogenase (NAD+) subunit PreT: RIN67_10910; dihydropyrimidine dehydrogenase (NAD+) subunit PreA: preA.
  (Gal)1 (GlcNAc)2 (S)1 <=> (Gal)1 (GlcNAc)1 (S)1. G13074 + H2O <=> G01391 + N-Acetyl-D-glucosamine (R07809, EC 3.2.1.52). Catalysed by hexosaminidase: RIN67_00515.
  (Gal)1 (GlcNAc)2 (S)2 <=> (Gal)1 (GlcNAc)1 (S)1. G13073 + H2O <=> G01391 + N-Acetyl-D-glucosamine 6-sulfate (R07810, EC 3.2.1.52). Catalysed by hexosaminidase: RIN67_00515.
  Propanoyl-CoA <=> Propenoyl-CoA. Electron-transferring flavoprotein + Propanoyl-CoA <=> Reduced electron-transferring flavoprotein + Propenoyl-CoA (R04432, EC 1.3.8.1). Catalysed by butyryl-CoA dehydrogenase: RIN67_03365.
  Ascorbate <=> L-Ascorbate 6-phosphate. Protein N(pi)-phospho-L-histidine + Ascorbate <=> Protein histidine + L-Ascorbate 6-phosphate (R07671, EC 2.7.1.194). Catalysed by ascorbate PTS system EIIA or EIIAB component: RIN67_12410; ascorbate PTS system EIIB component: RIN67_12405; ascorbate PTS system EIIC component: RIN67_12400.
  L-Ribulose 5-phosphate <=> D-Xylulose 5-phosphate (R05850, EC 5.1.3.4). Catalysed by L-ribulose-5-phosphate 4-epimerase: RIN67_04205.
  L-Glutamate + L-Cysteine <=> gamma-L-Glutamyl-L-cysteine. ATP + L-Glutamate + L-Cysteine <=> ADP + Orthophosphate + gamma-L-Glutamyl-L-cysteine (R00894, EC 6.3.2.2). Catalysed by glutamate---cysteine ligase: RIN67_08965.
  Decaprenol phosphate + UDP-N-acetyl-D-glucosamine <=> GlcNAc-pyrophosphoryldecaprenol. UDP-N-acetyl-D-glucosamine + Decaprenol phosphate <=> UMP + GlcNAc-pyrophosphoryldecaprenol (R12075, EC 2.7.8.35). Catalysed by UDP-GlcNAc:undecaprenyl-phosphate/decaprenyl-phosphate GlcNAc-1-phosphate transferase: RIN67_09920.
  S-Adenosyl-L-methionine <=> S-Adenosyl-L-homocysteine. S-Adenosyl-L-methionine + DNA cytosine <=> S-Adenosyl-L-homocysteine + 5-Methylcytosine in DNA (R04858, EC 2.1.1.37). Catalysed by DNA (cytosine-5)-methyltransferase 1: dcm (RIN67_04080).
  1D-myo-Inositol 3-phosphate <=> myo-Inositol. 1D-myo-Inositol 3-phosphate + H2O <=> myo-Inositol + Orthophosphate (R01187, EC 3.1.3.25). Catalysed by myo-inositol-1(or 4)-monophosphatase: RIN67_07740.
  (S)-1-Pyrroline-5-carboxylate <=> L-Proline. L-Proline + NADP+ <=> (S)-1-Pyrroline-5-carboxylate + NADPH + H+ (R01251, EC 1.5.1.2). Catalysed by pyrroline-5-carboxylate reductase: proC (RIN67_10345).
  Dihydrolipoylprotein <=> Lipoylprotein. Dihydrolipoylprotein + NAD+ <=> Lipoylprotein + NADH + H+ (R03815, EC 1.8.1.4). Catalysed by dihydrolipoyl dehydrogenase: lpdA.
  1-Acyl-sn-glycerol 3-phosphate <=> Phosphatidate. Phosphatidate + CoA <=> 1-Acyl-sn-glycerol 3-phosphate + Acyl-CoA (R02241, EC 2.3.1.51). Catalysed by 1-acyl-sn-glycerol-3-phosphate acyltransferase: RIN67_07480.
  (S)-1-Pyrroline-5-carboxylate <=> L-Proline. L-Proline + NAD+ <=> (S)-1-Pyrroline-5-carboxylate + NADH + H+ (R01248, EC 1.5.1.2). Catalysed by pyrroline-5-carboxylate reductase: proC.
  Succinate semialdehyde <=> Succinate. Succinate semialdehyde + NAD+ + H2O <=> Succinate + NADH + H+ (R00713, EC 1.2.1.16). Catalysed by succinate-semialdehyde dehydrogenase / glutarate-semialdehyde dehydrogenase: RIN67_11490.
  Succinate semialdehyde <=> Succinate. Succinate semialdehyde + NADP+ + H2O <=> Succinate + NADPH + H+ (R00714, EC 1.2.1.16, 1.2.1.79). Catalysed by succinate-semialdehyde dehydrogenase / glutarate-semialdehyde dehydrogenase: RIN67_11490.
  Benzyl alcohol <=> Benzaldehyde. Benzyl alcohol + NAD+ <=> Benzaldehyde + NADH + H+ (R01763, EC 1.1.1.90). Catalysed by aryl-alcohol dehydrogenase: RIN67_00580, RIN67_06520.
  Phosphatidate <=> CDP-diacylglycerol. CTP + Phosphatidate <=> Diphosphate + CDP-diacylglycerol (R01799, EC 2.7.7.41). Catalysed by phosphatidate cytidylyltransferase: RIN67_07425.
  Dihydrolipoylprotein <=> Enzyme N6-(dihydrolipoyl)lysine. Dihydrolipoylprotein + Lipoyl-carrier protein E2 <=> Glycine cleavage system H + Enzyme N6-(dihydrolipoyl)lysine (R12432, EC 2.3.1.204). Catalysed by lipoyl-[GcvH]:protein N-lipoyltransferase: RIN67_10590.
  D-Glucose 1-phosphate <=> D-Glucose 6-phosphate (R08639, EC 5.4.2.2). Catalysed by phosphoglucomutase: RIN67_03375.
  UDP-N-acetyl-alpha-D-glucosamine <=> UDP-N-acetyl-D-mannosamine (R00420, EC 5.1.3.14). Catalysed by UDP-N-acetylglucosamine 2-epimerase (non-hydrolysing): wecB (RIN67_08860).
  D-Ribose 5-phosphate <=> 5-Phospho-alpha-D-ribose 1-diphosphate. ATP + D-Ribose 5-phosphate <=> AMP + 5-Phospho-alpha-D-ribose 1-diphosphate (R01049, EC 2.7.6.1). Catalysed by ribose-phosphate pyrophosphokinase: RIN67_07870, RIN67_10615.
  2-Oxoadipate <=> Glutaryl-CoA. 2-Oxoadipate + CoA + NAD+ <=> Glutaryl-CoA + CO2 + NADH + H+ (R01933, EC 1.2.1.-). Catalysed by dihydrolipoyl dehydrogenase: lpdA.
  Octanoic acid <=> [Lipoyl-carrier protein E2]-N6-octanoyl-L-lysine. ATP + Octanoic acid + Lipoyl-carrier protein E2 <=> [Lipoyl-carrier protein E2]-N6-octanoyl-L-lysine + AMP + Diphosphate (R12429, EC 6.3.1.20). Catalysed by lipoate---protein ligase: RIN67_01460, RIN67_02880, RIN67_04625.
  Retinol <=> Retinal. Retinol + NAD+ <=> Retinal + NADH + H+ (R02124, EC 1.1.1.1). Catalysed by alcohol dehydrogenase, propanol-preferring: adhP (RIN67_05590), RIN67_06155, RIN67_06240, adhP (RIN67_12000), adhP (RIN67_12015).
  CoA <=> Acyl-carrier protein. CoA + Apo-[acyl-carrier protein] <=> Adenosine 3',5'-bisphosphate + Acyl-carrier protein (R01625, EC 2.7.8.7). Catalysed by holo-[acyl-carrier protein] synthase: acpS (RIN67_10500).
  Propanoyl-CoA <=> Propanoyl phosphate. Propanoyl-CoA + Orthophosphate <=> Propanoyl phosphate + CoA (R00921, EC 2.3.1.222, 2.3.1.8). Catalysed by phosphate acetyltransferase: pta; phosphate propanoyltransferase: RIN67_06060.
  L-Glutamate <=> L-Glutamine. L-Glutamine + H2O <=> L-Glutamate + Ammonia (R00256, EC 6.3.5.5). Catalysed by carbamoyl-phosphate synthase large subunit: RIN67_06555; carbamoyl-phosphate synthase small subunit: RIN67_06550.
  L-Glutamate <=> D-Glutamate (R00260, EC 5.1.1.3). Catalysed by glutamate racemase: murI (RIN67_05055), murI (RIN67_11090).
  Glyoxylate <=> Glycolate. Glycolate + Acceptor <=> Glyoxylate + Reduced acceptor (R00476, EC 1.1.99.14). Catalysed by glycolate dehydrogenase FAD-linked subunit: RIN67_11570.
  Ammonia <=> Carbamoyl phosphate. ATP + Ammonia + HCO3- <=> ADP + Carbamoyl phosphate + H2O (R00150, EC 2.7.2.2). Catalysed by carbamate kinase: arcC (RIN67_00850), arcC (RIN67_11645), arcC (RIN67_11680).
  L-Aspartate <=> D-Aspartate (R00491, EC 5.1.1.13). Catalysed by aspartate racemase: RIN67_08175.
  Pyruvate <=> Acetyl phosphate. Pyruvate + Orthophosphate + Oxygen <=> Acetyl phosphate + Hydrogen peroxide + CO2 (R00207, EC 1.2.3.3). Catalysed by pyruvate oxidase: RIN67_10630.
  Acetyl phosphate <=> Acetate. Acetyl phosphate + H2O <=> Acetate + Orthophosphate (R00317, EC 3.6.1.7). Catalysed by acylphosphatase: RIN67_05610.
  Pyruvate <=> Acetyl-CoA. Pyruvate + CoA + NAD+ <=> Acetyl-CoA + CO2 + NADH + H+ (R00209, EC 1.2.1.104). Catalysed by pyruvate dehydrogenase E1 component subunit alpha: pdhA (RIN67_07770); pyruvate dehydrogenase E1 component subunit beta: RIN67_07765; dihydrolipoyl dehydrogenase: lpdA; pyruvate dehydrogenase E2 component (dihydrolipoyllysine-residue acetyltransferase): RIN67_07760.
  Pyruvate <=> (S)-Lactate. (S)-Lactate + NAD+ <=> Pyruvate + NADH + H+ (R00703, EC 1.1.1.27). Catalysed by L-lactate dehydrogenase: RIN67_05970, RIN67_10470.
  Pyruvate <=> (R)-Lactate. (R)-Lactate + NAD+ <=> Pyruvate + NADH + H+ (R00704, EC 1.1.1.28). Catalysed by D-lactate dehydrogenase: RIN67_07465.
  Pyruvate <=> L-Cysteine. L-Cysteine + H2O <=> Hydrogen sulfide + Pyruvate + Ammonia (R00782, EC 4.4.1.13). Catalysed by cysteine-S-conjugate beta-lyase: RIN67_11630.
  L-Cystine <=> Thiocysteine. L-Cystine + H2O <=> Pyruvate + Ammonia + Thiocysteine (R02408, EC 4.4.1.13). Catalysed by cysteine-S-conjugate beta-lyase: RIN67_11630.
  D-Alanine <=> D-Alanyl-D-alanine. ATP + 2 D-Alanine <=> ADP + Orthophosphate + D-Alanyl-D-alanine (R01150, EC 6.3.2.4). Catalysed by D-alanine-D-alanine ligase: RIN67_04805.
  D-Alanine <=> O-D-Alanyl-poly(ribitol phosphate). ATP + D-Alanine + Poly(ribitol phosphate) <=> AMP + Diphosphate + O-D-Alanyl-poly(ribitol phosphate) (R02718, EC 6.1.1.13). Catalysed by D-alanine--poly(phosphoribitol) ligase subunit 1: dltA (RIN67_07335); D-alanine--poly(phosphoribitol) ligase subunit 2: dltC (RIN67_07325).
  L-Cysteine + [Enzyme]-cysteine <=> [Enzyme]-S-sulfanylcysteine. [Enzyme]-cysteine + L-Cysteine <=> [Enzyme]-S-sulfanylcysteine + L-Alanine (R07460, EC 2.8.1.7). Catalysed by cysteine desulfurase: RIN67_04860, RIN67_07900.
  Phosphoenolpyruvate <=> Pyruvate. Nucleoside triphosphate + Pyruvate <=> NDP + Phosphoenolpyruvate (R02320, EC 2.7.1.40). Catalysed by pyruvate kinase: pyk.
  2-Oxoglutarate <=> Succinyl-CoA. 2-Oxoglutarate + CoA + NAD+ <=> Succinyl-CoA + CO2 + NADH + H+ (R08549, EC 1.2.1.105). Catalysed by dihydrolipoyl dehydrogenase: lpdA.
  (S)-Malate <=> (S)-Lactate. (S)-Malate <=> (S)-Lactate + CO2 (R11074, EC 4.1.1.101). Catalysed by malolactic enzyme: RIN67_03990.
  2-Methylpropanoyl-CoA <=> 2-Methylprop-2-enoyl-CoA. 2-Methylpropanoyl-CoA + Acceptor <=> 2-Methylprop-2-enoyl-CoA + Reduced acceptor (R02661, EC 1.3.8.1). Catalysed by butyryl-CoA dehydrogenase: RIN67_03365.
  2-Phenylacetamide <=> Phenylacetic acid. 2-Phenylacetamide + H2O <=> Phenylacetic acid + Ammonia (R02540, EC 3.5.1.4). Catalysed by amidase: RIN67_07850.
  Mandelonitrile <=> Prunasin. Prunasin + H2O <=> Mandelonitrile + D-Glucose (R02558, EC 3.2.1.21). Catalysed by beta-glucosidase: RIN67_02825.
  Prunasin <=> Amygdalin. Prunasin + D-Glucose <=> Amygdalin + H2O (R02985, EC 3.2.1.21). Catalysed by beta-glucosidase: RIN67_02825.
  Quercetin <=> Isoquercitrin. Isoquercitrin + H2O <=> Quercetin + beta-D-Glucose (R13065, EC 3.2.1.21). Catalysed by beta-glucosidase: RIN67_02825.
  GTP <=> Guanosine 3'-diphosphate 5'-triphosphate. ATP + GTP <=> AMP + Guanosine 3'-diphosphate 5'-triphosphate (R00429, EC 2.7.6.5). Catalysed by GTP diphosphokinase / guanosine-3',5'-bis(diphosphate) 3'-diphosphatase: RIN67_07230; GTP pyrophosphokinase: RIN67_08060, RIN67_11385.
  Guanosine 3'-diphosphate 5'-triphosphate <=> Guanosine 3',5'-bis(diphosphate). Guanosine 3'-diphosphate 5'-triphosphate + H2O <=> Guanosine 3',5'-bis(diphosphate) + Orthophosphate (R03409, EC 3.6.1.11, 3.6.1.40). Catalysed by exopolyphosphatase / guanosine-5'-triphosphate,3'-diphosphate pyrophosphatase: RIN67_09550, RIN67_09560, RIN67_10730.
  Guanosine 3',5'-bis(diphosphate) <=> GDP. Guanosine 3',5'-bis(diphosphate) + H2O <=> GDP + Diphosphate (R00336, EC 3.1.7.2). Catalysed by GTP diphosphokinase / guanosine-3',5'-bis(diphosphate) 3'-diphosphatase: RIN67_07230.
  GDP <=> GTP. GTP + Pyruvate <=> GDP + Phosphoenolpyruvate (R00430, EC 2.7.1.40). Catalysed by pyruvate kinase: pyk.
  3',5'-Cyclic GMP <=> GMP. 3',5'-Cyclic GMP + H2O <=> GMP (R01234, EC 3.1.4.17). Catalysed by 3',5'-cyclic-nucleotide phosphodiesterase: RIN67_02345.
  Guanine <=> GMP. GMP + Diphosphate <=> Guanine + 5-Phospho-alpha-D-ribose 1-diphosphate (R01229, EC 2.4.2.22, 2.4.2.8). Catalysed by hypoxanthine phosphoribosyltransferase: hpt (RIN67_10430); xanthine phosphoribosyltransferase: RIN67_09075.
  Xanthine <=> Xanthosine 5'-phosphate. Xanthosine 5'-phosphate + Diphosphate <=> Xanthine + 5-Phospho-alpha-D-ribose 1-diphosphate (R02142, EC 2.4.2.22, 2.4.2.8). Catalysed by hypoxanthine phosphoribosyltransferase: hpt; xanthine phosphoribosyltransferase: RIN67_09075.
  Xanthosine <=> Xanthine. Xanthosine + Orthophosphate <=> Xanthine + alpha-D-Ribose 1-phosphate (R02297, EC 2.4.2.1). Catalysed by purine-nucleoside phosphorylase: deoD.
  GTP <=> dGTP. dGTP + Thioredoxin disulfide + H2O <=> GTP + Thioredoxin (R02020, EC 1.17.4.2). Catalysed by ribonucleoside-triphosphate reductase (thioredoxin): nrdJ (RIN67_12170).
  dGTP <=> dGMP. dGTP + H2O <=> dGMP + Diphosphate (R01855, EC 3.6.1.-). Catalysed by XTP/dITP diphosphohydrolase: RIN67_05060.
  Deoxyguanosine <=> Guanine. Deoxyguanosine + Orthophosphate <=> Guanine + 2-Deoxy-D-ribose 1-phosphate (R01969, EC 2.4.2.1). Catalysed by purine-nucleoside phosphorylase: deoD.
  Dihydrofolate <=> Folate. Dihydrofolate + NAD+ <=> Folate + NADH + H+ (R02235, EC 1.5.1.3). Catalysed by dihydrofolate reductase: RIN67_06890.
  Folate <=> Tetrahydrofolate. Tetrahydrofolate + 2 NAD+ <=> Folate + 2 NADH + 2 H+ (R00937, EC 1.5.1.3). Catalysed by dihydrofolate reductase: RIN67_06890.
  Folinic acid <=> 5,10-Methenyltetrahydrofolate. ATP + Folinic acid + H+ <=> ADP + Orthophosphate + 5,10-Methenyltetrahydrofolate (R02301, EC 6.3.3.2). Catalysed by 5-formyltetrahydrofolate cyclo-ligase: RIN67_05675.
  Tetrahydrofolate <=> 10-Formyltetrahydrofolate. L-Methionyl-tRNA + 10-Formyltetrahydrofolate <=> Tetrahydrofolate + N-Formylmethionyl-tRNA (R03940, EC 2.1.2.9). Catalysed by methionyl-tRNA formyltransferase: fmt (RIN67_05835).
  Folate <=> Tetrahydrofolate. Tetrahydrofolate + 2 NADP+ <=> Folate + 2 NADPH + 2 H+ (R00940, EC 1.5.1.3). Catalysed by dihydrofolate reductase: RIN67_06890.
  Dihydrofolate <=> Folate. Dihydrofolate + NADP+ <=> Folate + NADPH + H+ (R02236, EC 1.5.1.3). Catalysed by dihydrofolate reductase: RIN67_06890.
  P1,P4-Bis(5'-adenosyl)tetraphosphate <=> ADP. P1,P4-Bis(5'-adenosyl)tetraphosphate + H2O <=> 2 ADP (R00125, EC 3.6.1.41). Catalysed by bis(5'-nucleosyl)-tetraphosphatase (symmetrical): yqeK (RIN67_05555).
  Adenosine <=> Adenine. Adenosine + Orthophosphate <=> Adenine + alpha-D-Ribose 1-phosphate (R01561, EC 2.4.2.1). Catalysed by purine-nucleoside phosphorylase: deoD.
  AMP <=> Adenine. AMP + Diphosphate <=> Adenine + 5-Phospho-alpha-D-ribose 1-diphosphate (R00190, EC 2.4.2.7). Catalysed by adenine phosphoribosyltransferase: RIN67_07600.
  3',5'-Cyclic AMP <=> AMP. 3',5'-Cyclic AMP + H2O <=> AMP (R00191, EC 3.1.4.17). Catalysed by 3',5'-cyclic-nucleotide phosphodiesterase: RIN67_02345.
  ATP <=> dATP. dATP + Thioredoxin disulfide + H2O <=> ATP + Thioredoxin (R02014, EC 1.17.4.2). Catalysed by ribonucleoside-triphosphate reductase (thioredoxin): nrdJ.
  dATP <=> dADP. dATP + Pyruvate <=> dADP + Phosphoenolpyruvate (R01138, EC 2.7.1.40). Catalysed by pyruvate kinase: pyk.
  dADP <=> dAMP. ATP + dAMP <=> ADP + dADP (R01547, EC 2.7.4.3). Catalysed by adenylate kinase: RIN67_04535.
  Deoxyadenosine <=> Deoxyinosine. Deoxyadenosine + H2O <=> Deoxyinosine + Ammonia (R02556, EC 3.5.4.4). Catalysed by adenosine deaminase: add.
  Deoxyadenosine <=> Adenine. Deoxyadenosine + Orthophosphate <=> Adenine + 2-Deoxy-D-ribose 1-phosphate (R02557, EC 2.4.2.1). Catalysed by purine-nucleoside phosphorylase: deoD.
  L-Methionine <=> L-Methionine S-oxide. L-Methionine + Thioredoxin disulfide + H2O <=> L-Methionine S-oxide + Thioredoxin (R02025, EC 1.8.4.14). Catalysed by L-methionine (R)-S-oxide reductase: RIN67_04850.
  1-(5'-Phosphoribosyl)-5-amino-4-imidazolecarboxamide <=> 5-Amino-4-imidazolecarboxyamide. 1-(5'-Phosphoribosyl)-5-amino-4-imidazolecarboxamide + Diphosphate <=> 5-Amino-4-imidazolecarboxyamide + 5-Phospho-alpha-D-ribose 1-diphosphate (R04378, EC 2.4.2.7). Catalysed by adenine phosphoribosyltransferase: RIN67_07600.
  Hypoxanthine <=> Deoxyinosine. Deoxyinosine + Orthophosphate <=> Hypoxanthine + 2-Deoxy-D-ribose 1-phosphate (R02748, EC 2.4.2.1). Catalysed by purine-nucleoside phosphorylase: deoD.
  IMP <=> Hypoxanthine. IMP + Diphosphate <=> Hypoxanthine + 5-Phospho-alpha-D-ribose 1-diphosphate (R01132, EC 2.4.2.8). Catalysed by hypoxanthine phosphoribosyltransferase: hpt.
  IMP <=> GMP. IMP + Ammonia + NADP+ <=> GMP + NADPH + H+ (R01134, EC 1.7.1.7). Catalysed by GMP reductase: RIN67_02070.
  Dimethylallyl diphosphate <=> tRNA containing 6-isopentenyladenosine. Dimethylallyl diphosphate + tRNA adenine <=> Diphosphate + tRNA containing 6-isopentenyladenosine (R01122, EC 2.5.1.75). Catalysed by tRNA dimethylallyltransferase: miaA (RIN67_05705).
  alpha-D-Glucose <=> D-Fructose (R00878, EC 5.3.1.5). Catalysed by xylose isomerase: xylA (RIN67_01885).
  D-Fructose <=> D-Fructose 6-phosphate. ATP + D-Fructose <=> ADP + D-Fructose 6-phosphate (R00760, EC 2.7.1.4). Catalysed by fructokinase: RIN67_12210.
  D-Mannose <=> D-Mannose 6-phosphate. Protein N(pi)-phospho-L-histidine + D-Mannose <=> Protein histidine + D-Mannose 6-phosphate (R02630, EC 2.7.1.191). Catalysed by mannose PTS system EIIA component: RIN67_10285; mannose PTS system EIIC component: RIN67_10275; mannose PTS system EIID component: RIN67_10270.
  D-Fructose <=> D-Fructose 1-phosphate. Protein N(pi)-phospho-L-histidine + D-Fructose <=> Protein histidine + D-Fructose 1-phosphate (R03232, EC 2.7.1.202). Catalysed by fructose PTS system EIIA component: RIN67_12365, RIN67_12370; fructose PTS system EIIB component: RIN67_10280, RIN67_12360; fructose PTS system EIIBC or EIIC component: RIN67_12355.
  alpha-D-Glucose <=> beta-D-Glucose (R01602, EC 5.1.3.3). Catalysed by aldose 1-epimerase: RIN67_03370, RIN67_11310.
  beta-D-Glucose <=> beta-D-Glucose 6-phosphate. ATP + beta-D-Glucose <=> ADP + beta-D-Glucose 6-phosphate (R01600, EC 2.7.1.2). Catalysed by glucokinase: RIN67_05690.
  alpha-D-Glucose <=> Dextrin. Dextrin + H2O <=> D-Glucose + Dextrin (R01791, EC 3.2.1.10). Catalysed by oligo-1,6-glucosidase: RIN67_12430, RIN67_12445.
  Uridine <=> Uracil. Uridine + H2O <=> Uracil + D-Ribose (R01080, EC 3.2.2.8). Catalysed by pyrimidine-specific ribonucleoside hydrolase: rihA (RIN67_12160); ribosylpyrimidine nucleosidase: rihB (RIN67_06375).
  Uracil <=> Cytosine. Cytosine + H2O <=> Uracil + Ammonia (R00974, EC 3.5.4.1). Catalysed by cytosine/creatinine deaminase: codA (RIN67_03230).
  Cytidine <=> Cytosine. Cytidine + H2O <=> Cytosine + D-Ribose (R02137, EC 3.2.2.8). Catalysed by pyrimidine-specific ribonucleoside hydrolase: rihA; ribosylpyrimidine nucleosidase: rihB.
  Cytidine <=> Cytosine. Cytidine + Orthophosphate <=> Cytosine + alpha-D-Ribose 1-phosphate (R02296, EC 2.4.2.2). Catalysed by pyrimidine-nucleoside phosphorylase: RIN67_02370.
  CMP <=> Cytidine. ATP + Cytidine <=> ADP + CMP (R00513, EC 2.7.1.48). Catalysed by uridine kinase: udk (RIN67_05645).
  CMP <=> Cytidine. UTP + Cytidine <=> UDP + CMP (R00516). Catalysed by uridine kinase: udk.
  CMP <=> Cytidine. GTP + Cytidine <=> GDP + CMP (R00517, EC 2.7.1.48). Catalysed by uridine kinase: udk.
  CMP <=> Cytidine. dATP + Cytidine <=> dADP + CMP (R01548). Catalysed by uridine kinase: udk.
  CMP <=> Cytidine. dGTP + Cytidine <=> dGDP + CMP (R02091). Catalysed by uridine kinase: udk.
  CMP <=> Cytidine. dCTP + Cytidine <=> dCDP + CMP (R02371). Catalysed by uridine kinase: udk.
  CMP <=> Cytidine. dUTP + Cytidine <=> dUDP + CMP (R02372). Catalysed by uridine kinase: udk.
  CDP <=> CMP. ATP + CMP <=> ADP + CDP (R00512, EC 2.7.4.25). Catalysed by CMP/dCMP kinase: cmk (RIN67_06935).
  CTP <=> dCTP. dCTP + Thioredoxin disulfide + H2O <=> CTP + Thioredoxin (R02022, EC 1.17.4.2). Catalysed by ribonucleoside-triphosphate reductase (thioredoxin): nrdJ.
  dUTP <=> UTP. dUTP + Thioredoxin disulfide + H2O <=> UTP + Thioredoxin (R02023, EC 1.17.4.2). Catalysed by ribonucleoside-triphosphate reductase (thioredoxin): nrdJ.
  dUDP <=> dUMP. ATP + dUMP <=> ADP + dUDP (R02098, EC 2.7.4.9). Catalysed by dTMP kinase: tmk.
  dUMP <=> dCMP. dCMP + H2O <=> dUMP + Ammonia (R01663, EC 3.5.4.12). Catalysed by dCMP deaminase: RIN67_07700.
  L-Serine <=> 5,10-Methylenetetrahydromethanopterin. L-Serine + 5,6,7,8-Tetrahydromethanopterin <=> 5,10-Methylenetetrahydromethanopterin + Glycine + H2O (R09099, EC 2.1.2.1). Catalysed by glycine hydroxymethyltransferase: glyA.
  Chitobiose <=> N-Acetyl-D-glucosamine. Chitobiose + H2O <=> 2 N-Acetyl-D-glucosamine (R00022, EC 3.2.1.52). Catalysed by hexosaminidase: RIN67_00515.
  Hydroxyproline <=> L-1-Pyrroline-3-hydroxy-5-carboxylate. Hydroxyproline + NAD+ <=> L-1-Pyrroline-3-hydroxy-5-carboxylate + NADH + H+ (R03291, EC 1.5.1.2). Catalysed by pyrroline-5-carboxylate reductase: proC.
  Hydroxyproline <=> L-1-Pyrroline-3-hydroxy-5-carboxylate. Hydroxyproline + NADP+ <=> L-1-Pyrroline-3-hydroxy-5-carboxylate + NADPH + H+ (R03293, EC 1.5.1.2). Catalysed by pyrroline-5-carboxylate reductase: proC.
  L-Proline <=> D-Proline (R01255, EC 5.1.1.4). Catalysed by proline racemase: RIN67_09455.
  alpha-D-Ribose 1-phosphate <=> D-Ribose 5-phosphate (R01057, EC 5.4.2.2, 5.4.2.7). Catalysed by phosphoglucomutase: RIN67_03375; phosphopentomutase: RIN67_02355.
  UMP <=> Uracil. UMP + Diphosphate <=> Uracil + 5-Phospho-alpha-D-ribose 1-diphosphate (R00966, EC 2.4.2.9). Catalysed by uracil phosphoribosyltransferase: upp (RIN67_04715); pyrimidine operon attenuation protein / uracil phosphoribosyltransferase: pyrR (RIN67_06545).
  UMP <=> Uridine. UTP + Uridine <=> UDP + UMP (R00967). Catalysed by uridine kinase: udk.
  UMP <=> Uridine. GTP + Uridine <=> GDP + UMP (R00968, EC 2.7.1.48). Catalysed by uridine kinase: udk.
  UMP <=> Uridine. ITP + Uridine <=> IDP + UMP (R00970). Catalysed by uridine kinase: udk.
  UMP <=> Uridine. dGTP + Uridine <=> dGDP + UMP (R01880). Catalysed by uridine kinase: udk.
  UMP <=> Uridine. dTTP + Uridine <=> dTDP + UMP (R02097). Catalysed by uridine kinase: udk.
  UMP <=> Uridine. dCTP + Uridine <=> dCDP + UMP (R02327). Catalysed by uridine kinase: udk.
  UMP <=> Uridine. dUTP + Uridine <=> dUDP + UMP (R02332). Catalysed by uridine kinase: udk.
  Thiamin diphosphate <=> Thiamin monophosphate. Thiamin diphosphate + H2O <=> Thiamin monophosphate + Orthophosphate (R00615, EC 3.6.1.-). Catalysed by ribosome biogenesis GTPase / thiamine phosphate phosphatase: rsgA.
  Thiamin diphosphate <=> Thiamin triphosphate. Thiamin diphosphate + ADP <=> Thiamin triphosphate + AMP (R11319, EC 2.7.4.3). Catalysed by adenylate kinase: RIN67_04535.
  Inositol 1-phosphate <=> myo-Inositol. Inositol 1-phosphate + H2O <=> myo-Inositol + Orthophosphate (R01185, EC 3.1.3.25). Catalysed by myo-inositol-1(or 4)-monophosphatase: RIN67_07740.
  2-Polyprenyl-6-methoxy-1,4-benzoquinone <=> 2-Polyprenyl-3-methyl-6-methoxy-1,4-benzoquinone. 2-Polyprenyl-6-methoxy-1,4-benzoquinone + S-Adenosyl-L-methionine <=> 2-Polyprenyl-3-methyl-6-methoxy-1,4-benzoquinone + S-Adenosyl-L-homocysteine (R08774). Catalysed by demethylmenaquinone methyltransferase / 2-methoxy-6-polyprenyl-1,4-benzoquinol methylase: RIN67_03300.
  Links Ubiquinol and Ubiquinone. 2 Ubiquinol + Oxygen + 4 H+ <=> 2 Ubiquinone + 2 H2O + 4 H+ (R11325, EC 7.1.1.7). Catalysed by cytochrome bd ubiquinol oxidase subunit I: RIN67_09260; cytochrome bd ubiquinol oxidase subunit II: cydB (RIN67_09255).
  meso-2,6-Diaminoheptanedioate <=> UDP-N-acetylmuramoyl-L-alanyl-gamma-D-glutamyl-meso-2,6-diaminopimelate. ATP + UDP-N-acetylmuramoyl-L-alanyl-D-glutamate + meso-2,6-Diaminoheptanedioate <=> ADP + Orthophosphate + UDP-N-acetylmuramoyl-L-alanyl-gamma-D-glutamyl-meso-2,6-diaminopimelate (R02788, EC 6.3.2.13). Catalysed by UDP-N-acetylmuramoyl-L-alanyl-D-glutamate--2,6-diaminopimelate ligase: RIN67_00880.
  UDP-N-acetylmuramoyl-L-alanyl-gamma-D-glutamyl-meso-2,6-diaminopimelate <=> UDP-N-acetylmuramoyl-L-alanyl-D-glutamyl-6-carboxy-L-lysyl-D-alanyl-D-alanine. ATP + UDP-N-acetylmuramoyl-L-alanyl-gamma-D-glutamyl-meso-2,6-diaminopimelate + D-Alanyl-D-alanine <=> ADP + Orthophosphate + UDP-N-acetylmuramoyl-L-alanyl-D-glutamyl-6-carboxy-L-lysyl-D-alanyl-D-alanine (R04617, EC 6.3.2.10). Catalysed by UDP-N-acetylmuramoyl-tripeptide--D-alanyl-D-alanine ligase: murF (RIN67_10515).
  UDP-N-acetylmuramoyl-L-alanyl-D-glutamyl-6-carboxy-L-lysyl-D-alanyl-D-alanine <=> Undecaprenyl-diphospho-N-acetylmuramoyl-L-alanyl-D-glutamyl-meso-2,6-diaminopimeloyl-D-alanyl-D-alanine. UDP-N-acetylmuramoyl-L-alanyl-D-glutamyl-6-carboxy-L-lysyl-D-alanyl-D-alanine + di-trans,poly-cis-Undecaprenyl phosphate <=> UMP + Undecaprenyl-diphospho-N-acetylmuramoyl-L-alanyl-D-glutamyl-meso-2,6-diaminopimeloyl-D-alanyl-D-alanine (R05630, EC 2.7.8.13). Catalysed by phospho-N-acetylmuramoyl-pentapeptide-transferase: mraY (RIN67_07975).

This pathway is Metabolic pathways - Levilactobacillus namurensis.
KEGG pathway lna01100
